Unassigned in Aeromonas veronii AMC35
Subsystem of AGORA2 Aeromonas veronii AMC35, a genome-scale metabolic model of Aeromonas veronii AMC35, version 2.01. It holds 5 reactions and 9 genes.

reaction | equation | compartment | EC | gene rule | PMID
r0318i: Propanoate:CoA ligase (AMP-forming) irreversible | ATP + H+ + Propionate -> Propinol adenylate + Diphosphate | cytosol | - | HMPREF1170_RS06315 or WP_005358416.1 | -
r0220: Propinol Adenylate:Coa Ligase (AMP-Forming) Ec:6.2.1.17 Ec:6.2.1.1 | Propinol adenylate + CoA <-> AMP + H+ + Propanoyl-CoA | cytosol | 6.2.1.17 | WP_005358416.1 or HMPREF1170_RS06315 | -
r0339: ATP:(R)-Glycerate 3-Phosphotransferase Ec:2.7.1.31 | ATP + D-glycerate -> 3-Phospho-D-glycerate + ADP + H+ | cytosol | 2.7.1.31 | (HMPREF1170_RS04870 or WP_005357929.1) or (WP_005358793.1 or WP_005361110.1 or HMPREF1170_RS14105 or HMPREF1170_RS07390) | -
r0422: Isocitrate:NADP+ Oxidoreductase (Decarboxylating) Ec:1.1.1.42 | Isocitrate + NADP+ <-> oxalatosuccinate(3-) + H+ + NADPH | cytosol | 1.1.1.42 | HMPREF1170_RS15690 | -
r0082: Oxalosuccinate:NADP+ Oxidoreductase (Decarboxylating) Ec:1.1.1.42 | oxalatosuccinate(3-) + H+ -> 2-Oxoglutarate + CO2 | cytosol | 1.1.1.42 | HMPREF1170_RS15690 | -

Genes: HMPREF1170_RS15690, WP_005358416.1, HMPREF1170_RS06315, HMPREF1170_RS04870, WP_005357929.1, WP_005358793.1, WP_005361110.1, HMPREF1170_RS14105, HMPREF1170_RS07390